One subsystem of Gut microbiome atlas model msp_0986, a genome-scale metabolic model of Coprococcus catus (metagenomic species pangenome msp_0986): 9 reactions.
The model file names no subsystems; reactions are grouped by the subsystem or pathway that their identifiers have in BiGG, VMH, KEGG or MetaCyc, so a group may be only a fragment of its pathway.

1. ATP:pyruvate,orthophosphate phosphotransferase, EC 2.7.9.1
   PPi + AMP + Phosphoenolpyruvate → ATP + Phosphate + Pyruvate + H+  (cytosol)

2. (S)-Malate:NADP+ oxidoreductase(oxaloacetate-decarboxylating), EC 1.1.1.38, 1.1.1.39, 1.1.1.40, 4.1.1.3
   NAD + L-Malate ⇌ NADH + CO2 + Pyruvate  (cytosol)

3. (S)-Malate:NADP+ oxidoreductase(oxaloacetate-decarboxylating), EC 1.1.1.38, 1.1.1.39, 1.1.1.40, 4.1.1.3
   NADP + L-Malate ⇌ NADPH + CO2 + Pyruvate  (cytosol)

4. (R)-Lactate:NAD+ oxidoreductase, EC 1.1.1.28
   NADH + Pyruvate + H+ → NAD + D-Lactate  (cytosol)

5. Oxaloacetate carboxy-lyase, EC 4.1.1.3
   Oxaloacetate + H+ → CO2 + Pyruvate  (cytosol)

6. Acetyl-CoA:propanoate CoA-transferase, EC 2.8.3.1
   Acetyl-CoA + Propionate ⇌ Acetate + Propionyl-CoA  (cytosol)

7. S-(2-Hydroxyacyl)glutathione hydrolase, EC 3.1.2.6
   H2O + (R)-S-Lactoylglutathione → GSH + H+ + D-Lactate  (cytosol)

8. NTP:pyruvate O2-phosphotransferase, EC 2.7.1.40
   Phosphoenolpyruvate + NDP → Pyruvate + NTP  (cytosol)

9. (R)-Lactaldehyde:NAD+ oxidoreductase, EC 1.1.1.78, 1.1.1.79, 1.1.1.21
   NADH + H+ + 2-Oxopropanal → NAD + D-Lactaldehyde  (cytosol)

Subsystem: Pyruvate metabolism